Biosynthesis of secondary metabolites - Bacillus velezensis UCMB5036 (part 1 of 3)
KEGG pathway baml01110
Organism: Bacillus velezensis UCMB5036 (Prokaryotes > Bacteria > Bacilli > Bacillus)
Derived from the reference map by orthology, which does not show that the pathway is active here.
Class: Pathway map

[Valine/isoleucine biosynthesis, pyruvate => valine / 2-oxobutanoate => isoleucine (module M00019, complete in this genome)]
Step 1: Pyruvate <=> (S)-2-Acetolactate. (S)-2-Acetolactate + CO2 <=> 2 Pyruvate (R00226, EC 2.2.1.6). Catalysed by acetolactate synthase I/II/III large subunit: ilvB (BAM5036_2478), alsS (BAM5036_3242); acetolactate synthase I/III small subunit: ilvH (BAM5036_2477).
Step 2: (S)-2-Acetolactate <=> 3-Hydroxy-3-methyl-2-oxobutanoic acid (R05071, EC 1.1.1.86). Catalysed by ketol-acid reductoisomerase: ilvC (BAM5036_2476).
Step 3: 3-Hydroxy-3-methyl-2-oxobutanoic acid <=> (R)-2,3-Dihydroxy-3-methylbutanoate. (R)-2,3-Dihydroxy-3-methylbutanoate + NADP+ <=> 3-Hydroxy-3-methyl-2-oxobutanoic acid + NADPH + H+ (R04440, EC 1.1.1.86). Catalysed by ketol-acid reductoisomerase: ilvC.
  Alternative to steps 2-3: (S)-2-Acetolactate => (R)-2,3-Dihydroxy-3-methylbutanoate. (R)-2,3-Dihydroxy-3-methylbutanoate + NADP+ <=> (S)-2-Acetolactate + NADPH + H+ (R04439, EC 1.1.1.86). Catalysed by ketol-acid reductoisomerase: ilvC.
Step 4: (R)-2,3-Dihydroxy-3-methylbutanoate <=> 3-Methyl-2-oxobutanoic acid. (R)-2,3-Dihydroxy-3-methylbutanoate <=> 3-Methyl-2-oxobutanoic acid + H2O (R04441, EC 4.2.1.9). Catalysed by dihydroxy-acid dehydratase: ilvD (BAM5036_1929).
Step 5: 3-Methyl-2-oxobutanoic acid <=> L-Valine. L-Valine + 2-Oxoglutarate <=> 3-Methyl-2-oxobutanoic acid + L-Glutamate (R01214, EC 2.6.1.42). Catalysed by branched-chain amino acid aminotransferase: ilvE (BAM5036_0231), ilvK (BAM5036_3495).
Step 6: New starting compound: 2-Oxobutanoate <=> (S)-2-Aceto-2-hydroxybutanoate. Pyruvate + 2-Oxobutanoate <=> (S)-2-Aceto-2-hydroxybutanoate + CO2 (R08648, EC 2.2.1.6). Catalysed by acetolactate synthase I/II/III large subunit: ilvB, alsS; acetolactate synthase I/III small subunit: ilvH.
Step 7: (S)-2-Aceto-2-hydroxybutanoate <=> (R)-3-Hydroxy-3-methyl-2-oxopentanoate (R05069, EC 1.1.1.86). Catalysed by ketol-acid reductoisomerase: ilvC.
Step 8: (R)-3-Hydroxy-3-methyl-2-oxopentanoate <=> (R)-2,3-Dihydroxy-3-methylpentanoate. (R)-2,3-Dihydroxy-3-methylpentanoate + NADP+ <=> (R)-3-Hydroxy-3-methyl-2-oxopentanoate + NADPH + H+ (R05068, EC 1.1.1.86). Catalysed by ketol-acid reductoisomerase: ilvC.
Step 9: (R)-2,3-Dihydroxy-3-methylpentanoate <=> (S)-3-Methyl-2-oxopentanoic acid. (R)-2,3-Dihydroxy-3-methylpentanoate <=> (S)-3-Methyl-2-oxopentanoic acid + H2O (R05070, EC 4.2.1.9). Catalysed by dihydroxy-acid dehydratase: ilvD.
Step 10: (S)-3-Methyl-2-oxopentanoic acid <=> L-Isoleucine. L-Isoleucine + 2-Oxoglutarate <=> (S)-3-Methyl-2-oxopentanoic acid + L-Glutamate (R02199, EC 2.6.1.42). Catalysed by branched-chain amino acid aminotransferase: ilvE, ilvK.

[Histidine biosynthesis, PRPP => histidine (module M00026, complete in this genome)]
Step 1: 5-Phospho-alpha-D-ribose 1-diphosphate <=> 1-(5-Phospho-D-ribosyl)-ATP. 1-(5-Phospho-D-ribosyl)-ATP + Diphosphate <=> ATP + 5-Phospho-alpha-D-ribose 1-diphosphate (R01071, EC 2.4.2.17). Catalysed by ATP phosphoribosyltransferase: hisG (BAM5036_3127); ATP phosphoribosyltransferase regulatory subunit: hisZ (BAM5036_3128).
Step 2: 1-(5-Phospho-D-ribosyl)-ATP <=> Phosphoribosyl-AMP. 1-(5-Phospho-D-ribosyl)-ATP + H2O <=> Phosphoribosyl-AMP + Diphosphate (R04035, EC 3.6.1.31). Catalysed by phosphoribosyl-AMP cyclohydrolase / phosphoribosyl-ATP pyrophosphohydrolase: hisI (BAM5036_3121).
Step 3: Phosphoribosyl-AMP <=> 5-(5-Phospho-D-ribosylaminoformimino)-1-(5-phosphoribosyl)-imidazole-4-carboxamide. Phosphoribosyl-AMP + H2O <=> 5-(5-Phospho-D-ribosylaminoformimino)-1-(5-phosphoribosyl)-imidazole-4-carboxamide (R04037, EC 3.5.4.19). Catalysed by phosphoribosyl-AMP cyclohydrolase / phosphoribosyl-ATP pyrophosphohydrolase: hisI.
Step 4: 5-(5-Phospho-D-ribosylaminoformimino)-1-(5-phosphoribosyl)-imidazole-4-carboxamide <=> N-(5'-Phospho-D-1'-ribulosylformimino)-5-amino-1-(5''-phospho-D-ribosyl)-4-imidazolecarboxamide (R04640, EC 5.3.1.16). Catalysed by phosphoribosylformimino-5-aminoimidazole carboxamide ribotide isomerase: hisA (BAM5036_3123).
Step 5: N-(5'-Phospho-D-1'-ribulosylformimino)-5-amino-1-(5''-phospho-D-ribosyl)-4-imidazolecarboxamide <=> D-erythro-1-(Imidazol-4-yl)glycerol 3-phosphate. N-(5'-Phospho-D-1'-ribulosylformimino)-5-amino-1-(5''-phospho-D-ribosyl)-4-imidazolecarboxamide + L-Glutamine <=> D-erythro-1-(Imidazol-4-yl)glycerol 3-phosphate + 1-(5'-Phosphoribosyl)-5-amino-4-imidazolecarboxamide + L-Glutamate (R04558, EC 4.3.2.10). Catalysed by imidazole glycerol-phosphate synthase subunit HisF: hisF (BAM5036_3122); imidazole glycerol-phosphate synthase subunit HisH: hisH (BAM5036_3124).
Step 6: D-erythro-1-(Imidazol-4-yl)glycerol 3-phosphate <=> 3-(Imidazol-4-yl)-2-oxopropyl phosphate. D-erythro-1-(Imidazol-4-yl)glycerol 3-phosphate <=> 3-(Imidazol-4-yl)-2-oxopropyl phosphate + H2O (R03457, EC 4.2.1.19). Catalysed by imidazoleglycerol-phosphate dehydratase: hisB (BAM5036_3125).
Step 7: 3-(Imidazol-4-yl)-2-oxopropyl phosphate <=> L-Histidinol phosphate. L-Histidinol phosphate + 2-Oxoglutarate <=> 3-(Imidazol-4-yl)-2-oxopropyl phosphate + L-Glutamate (R03243, EC 2.6.1.9). Catalysed by histidinol-phosphate aminotransferase: hisC (BAM5036_2005).
Step 8: L-Histidinol phosphate <=> L-Histidinol. L-Histidinol phosphate + H2O <=> L-Histidinol + Orthophosphate (R03013, EC 3.1.3.15). Catalysed by histidinol-phosphatase (PHP family): hisJ (BAM5036_2597).
Step 9: L-Histidinol <=> L-Histidinal. L-Histidinol + NAD+ <=> L-Histidinal + NADH + H+ (R03012, EC 1.1.1.23). Catalysed by histidinol dehydrogenase: hisD (BAM5036_3126).
Step 10: L-Histidinal <=> L-Histidine. L-Histidinal + H2O + NAD+ <=> L-Histidine + NADH + H+ (R01163, EC 1.1.1.23). Catalysed by histidinol dehydrogenase: hisD.

[Riboflavin biosynthesis, plants and bacteria, GTP => riboflavin/FMN/FAD (module M00125, complete in this genome)]
Step 1: GTP <=> 2,5-Diamino-6-(5-phospho-D-ribosylamino)pyrimidin-4(3H)-one. GTP + 4 H2O <=> Formate + 2,5-Diamino-6-(5-phospho-D-ribosylamino)pyrimidin-4(3H)-one + 2 Orthophosphate (R00425, EC 3.5.4.25). Catalysed by 3,4-dihydroxy 2-butanone 4-phosphate synthase / GTP cyclohydrolase II: ribAB (BAM5036_2066).
Step 2: 2,5-Diamino-6-(5-phospho-D-ribosylamino)pyrimidin-4(3H)-one <=> 5-Amino-6-(5'-phosphoribosylamino)uracil. 2,5-Diamino-6-(5-phospho-D-ribosylamino)pyrimidin-4(3H)-one + H2O <=> 5-Amino-6-(5'-phosphoribosylamino)uracil + Ammonia (R03459, EC 3.5.4.26). Catalysed by diaminohydroxyphosphoribosylaminopyrimidine deaminase / 5-amino-6-(5-phosphoribosylamino)uracil reductase: ribD (BAM5036_2068).
Step 3: 5-Amino-6-(5'-phosphoribosylamino)uracil <=> 5-Amino-6-(5'-phospho-D-ribitylamino)uracil. 5-Amino-6-(5'-phospho-D-ribitylamino)uracil + NADP+ <=> 5-Amino-6-(5'-phosphoribosylamino)uracil + NADPH + H+ (R03458, EC 1.1.1.193). Catalysed by diaminohydroxyphosphoribosylaminopyrimidine deaminase / 5-amino-6-(5-phosphoribosylamino)uracil reductase: ribD.
Step 4: 5-Amino-6-(5'-phospho-D-ribitylamino)uracil <=> 5-Amino-6-(1-D-ribitylamino)uracil. 5-Amino-6-(5'-phospho-D-ribitylamino)uracil + H2O <=> 5-Amino-6-(1-D-ribitylamino)uracil + Orthophosphate (R07280, EC 3.1.3.104). Catalysed by 5-amino-6-(5-phospho-D-ribitylamino)uracil phosphatase: ycsE (BAM5036_0387), yitU (BAM5036_1013), ywtE (BAM5036_3222).
Step 5: New starting compound: D-Ribulose 5-phosphate <=> L-3,4-Dihydroxybutan-2-one 4-phosphate. D-Ribulose 5-phosphate <=> L-3,4-Dihydroxybutan-2-one 4-phosphate + Formate (R07281, EC 4.1.99.12). Catalysed by 3,4-dihydroxy 2-butanone 4-phosphate synthase / GTP cyclohydrolase II: ribAB.
Step 6: 5-Amino-6-(1-D-ribitylamino)uracil + L-3,4-Dihydroxybutan-2-one 4-phosphate <=> 6,7-Dimethyl-8-(D-ribityl)lumazine. 5-Amino-6-(1-D-ribitylamino)uracil + L-3,4-Dihydroxybutan-2-one 4-phosphate <=> 6,7-Dimethyl-8-(D-ribityl)lumazine + 2 H2O + Orthophosphate (R04457, EC 2.5.1.78). Catalysed by 6,7-dimethyl-8-ribityllumazine synthase: ribH (BAM5036_2065).
Step 7: 6,7-Dimethyl-8-(D-ribityl)lumazine <=> Riboflavin. 2 6,7-Dimethyl-8-(D-ribityl)lumazine <=> Riboflavin + 5-Amino-6-(1-D-ribitylamino)uracil (R00066, EC 2.5.1.9). Catalysed by riboflavin synthase: ribE (BAM5036_2067).
Step 8: Riboflavin <=> FMN. ATP + Riboflavin <=> ADP + FMN (R00549, EC 2.7.1.26). Catalysed by riboflavin kinase / FMN adenylyltransferase: ribC (BAM5036_1588).
Step 9: FMN <=> FAD. ATP + FMN <=> Diphosphate + FAD (R00161, EC 2.7.7.2). Catalysed by riboflavin kinase / FMN adenylyltransferase: ribC.

[Menaquinone biosynthesis, chorismate (+ polyprenyl-PP) => menaquinol (module M00116, complete in this genome)]
Step 1: Chorismate <=> Isochorismate (R01717, EC 5.4.4.2). Catalysed by isochorismate synthase: dhbC (BAM5036_2820); menaquinone-specific isochorismate synthase: menF (BAM5036_2715).
Step 2: Isochorismate <=> 2-Succinyl-5-enolpyruvyl-6-hydroxy-3-cyclohexene-1-carboxylate. Isochorismate + 2-Oxoglutarate <=> 2-Succinyl-5-enolpyruvyl-6-hydroxy-3-cyclohexene-1-carboxylate + CO2 (R08165, EC 2.2.1.9). Catalysed by 2-succinyl-5-enolpyruvyl-6-hydroxy-3-cyclohexene-1-carboxylate synthase: menD (BAM5036_2714).
Step 3: 2-Succinyl-5-enolpyruvyl-6-hydroxy-3-cyclohexene-1-carboxylate <=> (1R,6R)-6-Hydroxy-2-succinylcyclohexa-2,4-diene-1-carboxylate. 2-Succinyl-5-enolpyruvyl-6-hydroxy-3-cyclohexene-1-carboxylate <=> (1R,6R)-6-Hydroxy-2-succinylcyclohexa-2,4-diene-1-carboxylate + Pyruvate (R08166, EC 4.2.99.20). Catalysed by 2-succinyl-6-hydroxy-2,4-cyclohexadiene-1-carboxylate synthase: menH (BAM5036_2713).
Step 4: (1R,6R)-6-Hydroxy-2-succinylcyclohexa-2,4-diene-1-carboxylate <=> 2-Succinylbenzoate. 2-Succinylbenzoate + H2O <=> (1R,6R)-6-Hydroxy-2-succinylcyclohexa-2,4-diene-1-carboxylate (R04031, EC 4.2.1.113). Catalysed by o-succinylbenzoate synthase: menC (BAM5036_2710).
Step 5: 2-Succinylbenzoate <=> 2-Succinylbenzoyl-CoA. ATP + 2-Succinylbenzoate + CoA <=> AMP + Diphosphate + 2-Succinylbenzoyl-CoA (R04030, EC 6.2.1.26). Catalysed by o-succinylbenzoate---CoA ligase: menE (BAM5036_2711).
Step 6: 2-Succinylbenzoyl-CoA <=> 1,4-Dihydroxy-2-naphthoyl-CoA. 2-Succinylbenzoyl-CoA <=> 1,4-Dihydroxy-2-naphthoyl-CoA + H2O (R07263, EC 4.1.3.36). Catalysed by naphthoate synthase: menB (BAM5036_2712).
Step 7: 1,4-Dihydroxy-2-naphthoyl-CoA <=> 1,4-Dihydroxy-2-naphthoate. 1,4-Dihydroxy-2-naphthoyl-CoA + H2O <=> 1,4-Dihydroxy-2-naphthoate + CoA (R07262, EC 3.1.2.28). Catalysed by 1,4-dihydroxy-2-naphthoyl-CoA hydrolase: yuxO (BAM5036_2790).
Step 8: 1,4-Dihydroxy-2-naphthoate + all-trans-Polyprenyl diphosphate <=> Demethylmenaquinol. all-trans-Polyprenyl diphosphate + 1,4-Dihydroxy-2-naphthoate <=> Demethylmenaquinol + Diphosphate + CO2 (R10757, EC 2.5.1.74). Catalysed by 1,4-dihydroxy-2-naphthoate polyprenyltransferase: menA (BAM5036_3490).
Step 9: Demethylmenaquinol <=> Menaquinol. Demethylmenaquinol + S-Adenosyl-L-methionine <=> Menaquinol + S-Adenosyl-L-homocysteine (R09736, EC 2.1.1.163). Catalysed by demethylmenaquinone methyltransferase / 2-methoxy-6-polyprenyl-1,4-benzoquinol methylase: menH (BAM5036_2018).

[C5 isoprenoid biosynthesis, non-mevalonate pathway (module M00096, complete in this genome)]
Step 1: D-Glyceraldehyde 3-phosphate + Pyruvate <=> 1-Deoxy-D-xylulose 5-phosphate. Pyruvate + D-Glyceraldehyde 3-phosphate <=> 1-Deoxy-D-xylulose 5-phosphate + CO2 (R05636, EC 2.2.1.7). Catalysed by 1-deoxy-D-xylulose-5-phosphate synthase: dxs (BAM5036_2182).
Step 2: 1-Deoxy-D-xylulose 5-phosphate <=> 2-C-Methyl-D-erythritol 4-phosphate. 2-C-Methyl-D-erythritol 4-phosphate + NADP+ <=> 1-Deoxy-D-xylulose 5-phosphate + NADPH + H+ (R05688, EC 1.1.1.267). Catalysed by 1-deoxy-D-xylulose-5-phosphate reductoisomerase: dxr (BAM5036_1576).
Step 3: 2-C-Methyl-D-erythritol 4-phosphate <=> 4-(Cytidine 5'-diphospho)-2-C-methyl-D-erythritol. 2-C-Methyl-D-erythritol 4-phosphate + CTP <=> 4-(Cytidine 5'-diphospho)-2-C-methyl-D-erythritol + Diphosphate (R05633, EC 2.7.7.60). Catalysed by 2-C-methyl-D-erythritol 4-phosphate cytidylyltransferase: ispD (BAM5036_0094).
Step 4: 4-(Cytidine 5'-diphospho)-2-C-methyl-D-erythritol <=> 2-Phospho-4-(cytidine 5'-diphospho)-2-C-methyl-D-erythritol. 4-(Cytidine 5'-diphospho)-2-C-methyl-D-erythritol + ATP <=> 2-Phospho-4-(cytidine 5'-diphospho)-2-C-methyl-D-erythritol + ADP (R05634, EC 2.7.1.148). Catalysed by 4-diphosphocytidyl-2-C-methyl-D-erythritol kinase: ispE (BAM5036_0049).
Step 5: 2-Phospho-4-(cytidine 5'-diphospho)-2-C-methyl-D-erythritol <=> 2-C-Methyl-D-erythritol 2,4-cyclodiphosphate. 2-Phospho-4-(cytidine 5'-diphospho)-2-C-methyl-D-erythritol <=> 2-C-Methyl-D-erythritol 2,4-cyclodiphosphate + CMP (R05637, EC 4.6.1.12). Catalysed by 2-C-methyl-D-erythritol 2,4-cyclodiphosphate synthase: ispF (BAM5036_0095).
Step 6: 2-C-Methyl-D-erythritol 2,4-cyclodiphosphate <=> 1-Hydroxy-2-methyl-2-butenyl 4-diphosphate. 2-C-Methyl-D-erythritol 2,4-cyclodiphosphate + 2 Reduced ferredoxin <=> 1-Hydroxy-2-methyl-2-butenyl 4-diphosphate + H2O + 2 Oxidized ferredoxin (R08689, EC 1.17.7.1). Catalysed by (E)-4-hydroxy-3-methylbut-2-enyl-diphosphate synthase: ispG (BAM5036_2257). Alternatively: 1-Hydroxy-2-methyl-2-butenyl 4-diphosphate + H2O + Oxidized flavodoxin <=> 2-C-Methyl-D-erythritol 2,4-cyclodiphosphate + Reduced flavodoxin (R10859, EC 1.17.7.3). Catalysed by (E)-4-hydroxy-3-methylbut-2-enyl-diphosphate synthase: ispG.
Step 7: 1-Hydroxy-2-methyl-2-butenyl 4-diphosphate <=> Isopentenyl diphosphate. 1-Hydroxy-2-methyl-2-butenyl 4-diphosphate + 2 Reduced ferredoxin + 2 H+ <=> Isopentenyl diphosphate + 2 Oxidized ferredoxin + H2O (R05884, EC 1.17.7.4). Catalysed by 4-hydroxy-3-methylbut-2-en-1-yl diphosphate reductase: ispH (BAM5036_2266).
Step 8: Isopentenyl diphosphate <=> Dimethylallyl diphosphate (R01123, EC 5.3.3.2). Catalysed by isopentenyl-diphosphate Delta-isomerase: fni (BAM5036_2029).

[Siroheme biosynthesis, glutamyl-tRNA => siroheme (module M00846, complete in this genome)]
Step 1: L-Glutamyl-tRNA(Glu) <=> (S)-4-Amino-5-oxopentanoate. L-Glutamyl-tRNA(Glu) + NADPH + H+ <=> (S)-4-Amino-5-oxopentanoate + tRNA(Glu) + NADP+ (R04109, EC 1.2.1.70). Catalysed by glutamyl-tRNA reductase: hemA (BAM5036_2464).
Step 2: (S)-4-Amino-5-oxopentanoate <=> 5-Aminolevulinate. 5-Aminolevulinate <=> (S)-4-Amino-5-oxopentanoate (R02272, EC 5.4.3.8). Catalysed by glutamate-1-semialdehyde 2,1-aminomutase: gsaB (BAM5036_0789), hemL (BAM5036_2459).
Step 3: 5-Aminolevulinate <=> Porphobilinogen. 2 5-Aminolevulinate <=> Porphobilinogen + 2 H2O (R00036, EC 4.2.1.24). Catalysed by porphobilinogen synthase: hemB (BAM5036_2460).
Step 4: Porphobilinogen <=> Hydroxymethylbilane. 4 Porphobilinogen + H2O <=> Hydroxymethylbilane + 4 Ammonia (R00084, EC 2.5.1.61). Catalysed by hydroxymethylbilane synthase: hemC (BAM5036_2462).
Step 5: Hydroxymethylbilane <=> Uroporphyrinogen III. Hydroxymethylbilane <=> Uroporphyrinogen III + H2O (R03165, EC 4.2.1.75). Catalysed by uroporphyrinogen-III synthase: yjjA (BAM5036_1138), hemD (BAM5036_2461); uroporphyrinogen III methyltransferase / synthase: nasF (BAM5036_0308).
Step 6: Uroporphyrinogen III <=> Precorrin 2. 2 S-Adenosyl-L-methionine + Uroporphyrinogen III <=> 2 S-Adenosyl-L-homocysteine + Precorrin 2 (R03194, EC 2.1.1.107). Catalysed by uroporphyrin-III C-methyltransferase: sumT (BAM5036_1480); uroporphyrinogen III methyltransferase / synthase: nasF.
Step 7: Precorrin 2 <=> Sirohydrochlorin. Precorrin 2 + NAD+ <=> Sirohydrochlorin + NADH + H+ (R03947, EC 1.3.1.76). Catalysed by precorrin-2 dehydrogenase: sirC (BAM5036_1482).
Step 8: Sirohydrochlorin <=> Siroheme. Siroheme + 2 H+ <=> Fe2+ + Sirohydrochlorin (R02864, EC 4.99.1.4). Catalysed by sirohydrochlorin ferrochelatase: sirB (BAM5036_1481).

[Shikimate pathway, phosphoenolpyruvate + erythrose-4P => chorismate (module M00022, complete in this genome)]
Step 1: Phosphoenolpyruvate + D-Erythrose 4-phosphate <=> 2-Dehydro-3-deoxy-D-arabino-heptonate 7-phosphate. Phosphoenolpyruvate + D-Erythrose 4-phosphate + H2O <=> 2-Dehydro-3-deoxy-D-arabino-heptonate 7-phosphate + Orthophosphate (R01826, EC 2.5.1.54). Catalysed by 3-deoxy-7-phosphoheptulonate synthase / chorismate mutase: aroX (BAM5036_2625).
Step 2: 2-Dehydro-3-deoxy-D-arabino-heptonate 7-phosphate <=> 3-Dehydroquinate. 2-Dehydro-3-deoxy-D-arabino-heptonate 7-phosphate <=> 3-Dehydroquinate + Orthophosphate (R03083, EC 4.2.3.4). Catalysed by 3-dehydroquinate synthase: aroB (BAM5036_2013).
Step 3: 3-Dehydroquinate <=> 3-Dehydroshikimate. 3-Dehydroquinate <=> 3-Dehydroshikimate + H2O (R03084, EC 4.2.1.10). Catalysed by 3-dehydroquinate dehydratase I: aroC (BAM5036_0719).
Step 4: 3-Dehydroshikimate <=> Shikimate. Shikimate + NADP+ <=> 3-Dehydroshikimate + NADPH + H+ (R02413, EC 1.1.1.25). Catalysed by shikimate dehydrogenase: aroD (BAM5036_2316).
Step 5: Shikimate <=> Shikimate 3-phosphate. ATP + Shikimate <=> ADP + Shikimate 3-phosphate (R02412, EC 2.7.1.71). Catalysed by shikimate kinase: aroK (BAM5036_0300).
Step 6: Shikimate 3-phosphate <=> 5-O-(1-Carboxyvinyl)-3-phosphoshikimate. Phosphoenolpyruvate + Shikimate 3-phosphate <=> Orthophosphate + 5-O-(1-Carboxyvinyl)-3-phosphoshikimate (R03460, EC 2.5.1.19). Catalysed by 3-phosphoshikimate 1-carboxyvinyltransferase: aroA (BAM5036_2003).
Step 7: 5-O-(1-Carboxyvinyl)-3-phosphoshikimate <=> Chorismate. 5-O-(1-Carboxyvinyl)-3-phosphoshikimate <=> Chorismate + Orthophosphate (R01714, EC 4.2.3.5). Catalysed by chorismate synthase: aroF (BAM5036_2014).

[Threonine biosynthesis, aspartate => homoserine => threonine (module M00018, complete in this genome)]
Step 1: L-Aspartate <=> 4-Phospho-L-aspartate. ATP + L-Aspartate <=> ADP + 4-Phospho-L-aspartate (R00480, EC 2.7.2.4). Catalysed by aspartate kinase: yclM (BAM5036_0362), dapG (BAM5036_1597), lysC (BAM5036_2494).
Step 2: 4-Phospho-L-aspartate <=> L-Aspartate 4-semialdehyde. L-Aspartate 4-semialdehyde + Orthophosphate + NADP+ <=> 4-Phospho-L-aspartate + NADPH + H+ (R02291, EC 1.2.1.11). Catalysed by aspartate-semialdehyde dehydrogenase: asd (BAM5036_1596).
Step 3: L-Aspartate 4-semialdehyde <=> L-Homoserine. L-Homoserine + NAD+ <=> L-Aspartate 4-semialdehyde + NADH + H+ (R01773, EC 1.1.1.3). Catalysed by homoserine dehydrogenase: hom (BAM5036_2852). Alternatively: L-Homoserine + NADP+ <=> L-Aspartate 4-semialdehyde + NADPH + H+ (R01775, EC 1.1.1.3). Catalysed by homoserine dehydrogenase: hom.
Step 4: L-Homoserine <=> O-Phospho-L-homoserine. ATP + L-Homoserine <=> ADP + O-Phospho-L-homoserine (R01771, EC 2.7.1.39). Catalysed by homoserine kinase: thrB (BAM5036_2850).
Step 5: O-Phospho-L-homoserine <=> L-Threonine. O-Phospho-L-homoserine + H2O <=> L-Threonine + Orthophosphate (R01466, EC 4.2.3.1). Catalysed by threonine synthase: thrC (BAM5036_2851).

[Bacilysin biosynthesis, prephenate => bacilysin (module M00787, complete in this genome)]
Step 1: Prephenate <=> 3-[(4R)-4-Hydroxycyclohexa-1,5-dien-1-yl]-2-oxopropanoate. Prephenate <=> 3-[(4R)-4-Hydroxycyclohexa-1,5-dien-1-yl]-2-oxopropanoate + CO2 (R10934, EC 4.1.1.100). Catalysed by prephenate decarboxylase: bacA (BAM5036_3423).
Step 2: 3-[(4R)-4-Hydroxycyclohexa-1,5-dien-1-yl]-2-oxopropanoate <=> 3-[(1E,4R)-4-Hydroxycyclohex-2-en-1-ylidene]-2-oxopropanoate (R11065, EC 5.3.3.19). Catalysed by 3-[(4R)-4-hydroxycyclohexa-1,5-dien-1-yl]-2-oxopropanoate isomerase: bacB (BAM5036_3422).
Step 3: 3-[(1E,4R)-4-Hydroxycyclohex-2-en-1-ylidene]-2-oxopropanoate => (3E)-3-[(1R,5R,6S)-5-Hydroxy-7-oxabicyclo[4.1.0]heptan-2-ylidene]-2-oxopropanoate. Reaction R11066. No gene is listed for this step.
Step 4: (3E)-3-[(1R,5R,6S)-5-Hydroxy-7-oxabicyclo[4.1.0]heptan-2-ylidene]-2-oxopropanoate <=> 3-[(1R,2S,5R,6S)-5-Hydroxy-7-oxabicyclo[4.1.0]heptan-2-yl]-2-oxopropanoate. (3E)-3-[(1R,5R,6S)-5-Hydroxy-7-oxabicyclo[4.1.0]heptan-2-ylidene]-2-oxopropanoate + NADH + H+ <=> 3-[(1R,2S,5R,6S)-5-Hydroxy-7-oxabicyclo[4.1.0]heptan-2-yl]-2-oxopropanoate + NAD+ (R11067). Catalysed by bacilysin biosynthesis oxidoreductase BacG: ywfH (BAM5036_3417).
Step 5: 3-[(1R,2S,5R,6S)-5-Hydroxy-7-oxabicyclo[4.1.0]heptan-2-yl]-2-oxopropanoate <=> L-Dihydroanticapsin. 3-[(1R,2S,5R,6S)-5-Hydroxy-7-oxabicyclo[4.1.0]heptan-2-yl]-2-oxopropanoate + L-Phenylalanine <=> L-Dihydroanticapsin + Phenylpyruvate (R11068). Catalysed by bacilysin biosynthesis transaminase BacF: ywfG (BAM5036_3418).
Step 6: L-Dihydroanticapsin <=> L-Anticapsin. L-Dihydroanticapsin + NAD+ <=> L-Anticapsin + NADH + H+ (R10917, EC 1.1.1.385). Catalysed by dihydroanticapsin dehydrogenase: bacC (BAM5036_3421).
Step 7: L-Anticapsin <=> Bacilysin. L-Anticapsin + L-Alanine + ATP <=> Bacilysin + Orthophosphate + ADP (R11064, EC 6.3.2.49). Catalysed by L-alanine-L-anticapsin ligase: bacD (BAM5036_3420).

[Pantothenate biosynthesis, valine/L-aspartate => pantothenate (module M00119, complete in this genome)]
Step 1: L-Valine <=> 3-Methyl-2-oxobutanoic acid. Reaction R01214 (ilvE, ilvK), as in step 5 of module M00019.
Step 2: 3-Methyl-2-oxobutanoic acid <=> 2-Dehydropantoate. 5,10-Methylenetetrahydrofolate + 3-Methyl-2-oxobutanoic acid + H2O <=> Tetrahydrofolate + 2-Dehydropantoate (R01226, EC 2.1.2.11). Catalysed by 3-methyl-2-oxobutanoate hydroxymethyltransferase: panB (BAM5036_1985).
Step 3: 2-Dehydropantoate <=> (R)-Pantoate. (R)-Pantoate + NADP+ <=> 2-Dehydropantoate + NADPH + H+ (R02472, EC 1.1.1.169). Catalysed by 2-dehydropantoate 2-reductase: panE (BAM5036_1356), panE (BAM5036_1433), BAM5036_2916.
Step 4: New starting compound: L-Aspartate <=> beta-Alanine. L-Aspartate <=> beta-Alanine + CO2 (R00489, EC 4.1.1.11). Catalysed by aspartate 1-decarboxylase: panD (BAM5036_1983).
Step 5: (R)-Pantoate + beta-Alanine <=> Pantothenate. ATP + (R)-Pantoate + beta-Alanine <=> AMP + Diphosphate + Pantothenate (R02473, EC 6.3.2.1). Catalysed by pantoate--beta-alanine ligase: panC (BAM5036_1984).

[Leucine biosynthesis, 2-oxoisovalerate => 2-oxoisocaproate (module M00432, complete in this genome)]
Step 1: 3-Methyl-2-oxobutanoic acid + Acetyl-CoA <=> alpha-Isopropylmalate. alpha-Isopropylmalate + CoA <=> Acetyl-CoA + 3-Methyl-2-oxobutanoic acid + H2O (R01213, EC 2.3.3.13). Catalysed by 2-isopropylmalate synthase: leuA (BAM5036_2475).
Step 2: alpha-Isopropylmalate <=> (2R,3S)-3-Isopropylmalate. alpha-Isopropylmalate <=> 2-Isopropylmaleate + H2O (R03968, EC 4.2.1.33). Catalysed by 3-isopropylmalate/(R)-2-methylmalate dehydratase large subunit: leuC (BAM5036_2473); 3-isopropylmalate/(R)-2-methylmalate dehydratase small subunit: leuD (BAM5036_2472). Then: (2R,3S)-3-Isopropylmalate <=> 2-Isopropylmaleate + H2O (R04001, EC 4.2.1.33). Catalysed by 3-isopropylmalate/(R)-2-methylmalate dehydratase large subunit: leuC; 3-isopropylmalate/(R)-2-methylmalate dehydratase small subunit: leuD.
Step 3: (2R,3S)-3-Isopropylmalate => 4-Methyl-2-oxopentanoate. (2R,3S)-3-Isopropylmalate + NAD+ <=> (2S)-2-Isopropyl-3-oxosuccinate + NADH + H+ (R04426, EC 1.1.1.85). Catalysed by 3-isopropylmalate dehydrogenase: leuB (BAM5036_2474). Then: 4-Methyl-2-oxopentanoate + CO2 <=> (2S)-2-Isopropyl-3-oxosuccinate (R01652). Non-enzymatic.

[dTDP-L-Rha biosynthesis, Glc-1P => dTDP-L-Rha (module M00793, complete in this genome)]
Step 1: D-Glucose 1-phosphate <=> dTDP-glucose. dTTP + D-Glucose 1-phosphate <=> Diphosphate + dTDP-glucose (R02328, EC 2.7.7.24). Catalysed by glucose-1-phosphate thymidylyltransferase: spsI (BAM5036_3434).
Step 2: dTDP-glucose <=> dTDP-4-oxo-6-deoxy-D-glucose. dTDP-glucose <=> dTDP-4-oxo-6-deoxy-D-glucose + H2O (R06513, EC 4.2.1.46). Catalysed by dTDP-glucose 4,6-dehydratase: spsJ (BAM5036_3433).
Step 3: dTDP-4-oxo-6-deoxy-D-glucose <=> dTDP-4-dehydro-beta-L-rhamnose (R06514, EC 5.1.3.13). Catalysed by dTDP-4-dehydrorhamnose 3,5-epimerase: spsL (BAM5036_3431).
Step 4: dTDP-4-dehydro-beta-L-rhamnose <=> dTDP-L-rhamnose. dTDP-L-rhamnose + NADP+ <=> dTDP-4-dehydro-beta-L-rhamnose + NADPH + H+ (R02777, EC 1.1.1.133). Catalysed by dTDP-4-dehydrorhamnose reductase: spsK (BAM5036_3432).

[C10-C20 isoprenoid biosynthesis, bacteria (module M00364, complete in this genome)]
Step 1: Dimethylallyl diphosphate + Isopentenyl diphosphate <=> Geranyl diphosphate. Dimethylallyl diphosphate + Isopentenyl diphosphate <=> Diphosphate + Geranyl diphosphate (R01658, EC 2.5.1.1). Catalysed by geranylgeranyl diphosphate synthase, type II: ispA (BAM5036_2183).
Step 2: Geranyl diphosphate + Isopentenyl diphosphate <=> trans,trans-Farnesyl diphosphate. Geranyl diphosphate + Isopentenyl diphosphate <=> Diphosphate + trans,trans-Farnesyl diphosphate (R02003, EC 2.5.1.10). Catalysed by geranylgeranyl diphosphate synthase, type II: ispA.
Step 3: trans,trans-Farnesyl diphosphate + Isopentenyl diphosphate <=> Geranylgeranyl diphosphate. trans,trans-Farnesyl diphosphate + Isopentenyl diphosphate <=> Diphosphate + Geranylgeranyl diphosphate (R02061, EC 2.5.1.29). Catalysed by geranylgeranyl diphosphate synthase, type II: ispA.

[Cysteine biosynthesis, serine => cysteine (module M00021, complete in this genome)]
Step 1: L-Serine <=> O-Acetyl-L-serine. L-Serine + Acetyl-CoA <=> O-Acetyl-L-serine + CoA (R00586, EC 2.3.1.30). Catalysed by serine O-acetyltransferase: cysE (BAM5036_0097).
Step 2: O-Acetyl-L-serine + Hydrogen sulfide <=> L-Cysteine. O-Acetyl-L-serine + Hydrogen sulfide <=> L-Cysteine + Acetate (R00897, EC 2.5.1.47). Catalysed by cysteine synthase: cysK (BAM5036_0076), ytkP (BAM5036_2645).

[Heme biosynthesis, plants and bacteria, glutamate => heme (module M00121, partly present)]
Step 1: L-Glutamate <=> L-Glutamyl-tRNA(Glu). Reaction R05578. No gene is listed for this step.
Step 2: L-Glutamyl-tRNA(Glu) <=> (S)-4-Amino-5-oxopentanoate. Reaction R04109 (hemA), as in step 1 of module M00846.
Step 3: (S)-4-Amino-5-oxopentanoate <=> 5-Aminolevulinate. Reaction R02272 (gsaB, hemL), as in step 2 of module M00846.
Step 4: 5-Aminolevulinate <=> Porphobilinogen. Reaction R00036 (hemB), as in step 3 of module M00846.
Step 5: Porphobilinogen <=> Hydroxymethylbilane. Reaction R00084 (hemC), as in step 4 of module M00846.
Step 6: Hydroxymethylbilane <=> Uroporphyrinogen III. Reaction R03165 (yjjA, hemD, nasF), as in step 5 of module M00846.
Step 7: Uroporphyrinogen III <=> Coproporphyrinogen III. Uroporphyrinogen III <=> Coproporphyrinogen III + 4 CO2 (R03197, EC 4.1.1.37). Catalysed by uroporphyrinogen decarboxylase: hemE (BAM5036_0938).
Step 8: Coproporphyrinogen III <=> Protoporphyrinogen IX. Coproporphyrinogen III + 2 S-Adenosyl-L-methionine <=> Protoporphyrinogen IX + 2 CO2 + 2 L-Methionine + 2 5'-Deoxyadenosine (R06895, EC 1.3.98.3). Catalysed by oxygen-independent coproporphyrinogen III oxidase: hemZ (BAM5036_0908), hemN (BAM5036_2300).
Step 9: Protoporphyrinogen IX <=> Protoporphyrin. Protoporphyrinogen IX + 3 Oxygen <=> Protoporphyrin + 3 Hydrogen peroxide (R03222, EC 1.3.3.4). Catalysed by protoporphyrinogen/coproporphyrinogen III oxidase: hemY (BAM5036_0940).
Step 10: Protoporphyrin <=> Heme. Protoporphyrin + Fe2+ <=> Heme + 2 H+ (R00310, EC 4.98.1.1). Catalysed by protoporphyrin/coproporphyrin ferrochelatase: hemH (BAM5036_0939).

[Lysine biosynthesis, DAP aminotransferase pathway, aspartate => lysine (module M00527, partly present)]
Step 1: L-Aspartate <=> 4-Phospho-L-aspartate. Reaction R00480 (yclM, dapG, lysC), as in step 1 of module M00018.
Step 2: 4-Phospho-L-aspartate <=> L-Aspartate 4-semialdehyde. Reaction R02291 (asd), as in step 2 of module M00018.
